Exchange and demand reactions in Eremococcus coleocola DSM 15696
Subsystem of EMBL GEMs Eremococcus coleocola DSM 15696, a genome-scale metabolic model of Eremococcus coleocola DSM 15696. It holds 122 reactions.

Boundary reactions, extracellular space, both ways: (R)-Propane-1,2-diol; H2O; Meso-2,6-Diaminoheptanedioate; H+; 2-Phosphoglycolate; L-Leucine; 3-Methylbutanoic acid; L-Alanine; Chloride; L-alanine-D-glutamate-meso-2,6-diaminoheptanedioate-D-alanine; L Arabinitol; Acetoacetate; Acetaldehyde; N-Acetyl-D-glucosamine; Choline; N-Acetylneuraminate; Phosphate; Riboflavin; Ammonium; Adenine; D-Alanyl-D-alanine; L-Asparagine; D-Alanine; L-Glutamine; L-Threonine; L-Arginine; Cys-Gly; Maltose; Maltotriose; N-Acetyl-D-glucosamine(anhydrous)N-Acetylmuramic acid; D Arabinose; Fe3+; L-Lysine; Ornithine; L-Ascorbate; Potassium; L-Proline; Butyrate (n-C4:0); Benzoate; Calcium; Choline sulfate; Chorismate; Magnesium; Mn2+; Co2+; Zinc; Succinate; Formate; CO2; Coenzyme A; L-Carnitine; Crotonobetaine; Cu2+; O2; L-Cystathionine; L-Glutamate; Deoxycytidine; DTMP; Ethanolamine; Formaldehyde; Fe2+; Enterochelin; Fe-enterobactin; Folate; D-Fructose; Glycerophosphoserine; Galactitol; D-Glucosamine; Glycerol 3-phosphate; Glycine betaine; Guanine; Hydrogen sulfide; L-Histidine; 4-Hydroxyphenylacetate; Hypoxanthine; Hexanoate (n-C6:0); Taurine; L-Isoleucine; L-Lactate; Maltotetraose; D-Mannose; Two linked disacharide pentapeptide murein units (uncrosslinked, middle of chain); Two disacharide linked murein units, pentapeptide crosslinked tetrapeptide (A2pm->D-ala) (middle of chain); Two disacharide linked murein units, pentapeptide corsslinked tripeptide (A2pm->A2pm) (middle of chain); Three linked disacharide pentapeptide murein units (uncrosslinked, middle of chain); Three disacharide linked murein units (pentapeptide crosslinked tetrapeptide (A2pm->D-ala) tetrapeptide corsslinked tetrapeptide (A2pm->D-ala)) (middle of chain); Two disacharide linked murein units, tetrapeptide corsslinked tetrapeptide (A2pm->D-ala) (middle of chain); Three disacharide linked murein units (tetrapeptide crosslinked tetrapeptide (A2pm->D-ala) & tetrapeptide corsslinked tetrapeptide (A2pm->D-ala)) (middle of chain); Two linked disacharide pentapeptide and tetrapeptide murein units (uncrosslinked, middle of chain); Two linked disacharide tetrapeptide murein units (uncrosslinked, middle of chain); Two linked disacharide tetrapeptide and tripeptide murein units (uncrosslinked, middle of chain); Two linked disacharide pentapeptide and tripeptide murein units (uncrosslinked, middle of chain); D-Mannitol; Undecaprenyl-diphospho-N-acetylmuramoyl-(N-acetylglucosamine)-L-ala-D-glu-meso-2,6-diaminopimeloyl-D-ala-D-ala; Undecaprenyl diphosphate; Nicotinate; Nitrite; Orotate; Phthiocerol dimycocerosate A (Mtb); (R)-Pantothenate; Putrescine; Pullulan (n=1200 repeat units, alpha-1,4 and alph-1,6 bounds); Pyruvate; L-Tryptophan; L-Tyrosine; L-Valine; Ribitol; Spermidine; D-Ribose; Salmochelin-S4-Fe-III; Salmochelin-S4; Shikimate; L Sorbose; Sulfur; Thiamin; Tetradecenoate (n-C14:1); Undecaprenyl phosphate; Uracil; D-Xylose.

Boundary reactions, cytosol, leaves the system: 5'-deoxyribose; Lipoate (protein bound); (2R,4S)-2-methyl-2,3,3,4-tetrahydroxytetrahydrofuran.